One subsystem of Alcanivorax-pacificus (paromita98/RECONSTRUCTION-OF-GENOME-SCALE-METABOLIC-MODEL), a genome-scale metabolic model of Isoalcanivorax pacificus: 87 reactions and 11 genes.

1. Butanoate:CoA ligase (AMP-forming), EC 6.2.1.3
   ATP + CoA + Butyrate => PPi + H+ + AMP + Butyryl-CoA  (cytosol)
   KEGG R01176; MetaNetX MNXR106852

2. Palmitate:CoA ligase (AMP-forming), EC 6.2.1.3
   ATP + CoA + Palmitate => PPi + H+ + AMP + Palmitoyl-CoA  (cytosol)
   KEGG R01280; MetaNetX MNXR99153

3. FACOAL140(ISO), EC 6.2.1.3
   ATP + CoA + fa1 => PPi + AMP + fa1coa  (cytosol)

4. FACOAL150(anteiso), EC 6.2.1.3
   ATP + CoA + fa4 => PPi + AMP + fa4coa  (cytosol)

5. FACOAL150(ISO), EC 6.2.1.3
   ATP + CoA + fa3 => PPi + AMP + fa3coa  (cytosol)

6. FACOAL160(ISO), EC 6.2.1.3
   ATP + CoA + fa6 => PPi + AMP + fa6coa  (cytosol)

7. FACOAL170(anteiso), EC 6.2.1.3
   ATP + CoA + fa12 => PPi + AMP + fa12coa  (cytosol)

8. FACOAL170(ISO), EC 6.2.1.3
   ATP + CoA + fa11 => PPi + AMP + fa11coa  (cytosol)

9. (3R)-3-Hydroxybutanoyl-[acyl-carrier-protein] hydro-lyase, EC 4.2.1.59, 4.2.1.58, 4.2.1.60, 4.2.1.61
   (R)-3-Hydroxybutanoyl-[acyl-carrier protein] => H2O + But-2-enoyl-[acyl-carrier protein]  (cytosol)
   Genes: NZ_CP004387_1_2736362_2735931 or NZ_CP004387_1_2795094_2795603
   KEGG R04428; MetaNetX MNXR94886

10. 3-hydroxyacyl-[acyl-carrier-protein] dehydratase (n-C4:0), EC 4.2.1.59, 4.2.1.58, 4.2.1.60, 4.2.1.61
   (R)-3-Hydroxyacyl-[acyl-carrier protein] <=> H2O + But-2-enoyl-[acyl-carrier protein]  (cytosol)
   Genes: NZ_CP004387_1_2736362_2735931 or NZ_CP004387_1_2795094_2795603

11. (3R)-3-Hydroxybutanoyl-[acyl-carrier-protein] hydro-lyase, EC 2.3.1.86
   D-3-Hydroxyhexanoyl-[acp] <=> H2O + (2E)-Hexenoyl-[acp]  (cytosol)
   Genes: NZ_CP004387_1_1498145_1499656 or NZ_CP004387_1_2578796_2577306 or NZ_CP004387_1_2736362_2735931 or NZ_CP004387_1_2795094_2795603 or NZ_CP004387_1_4140380_4138749
   KEGG R04954; MetaNetX MNXR94887

12. Hexanoyl-[acyl-carrier protein]:oxoacyl- and enoyl-reducing and thioester-hydrolysing), EC 2.3.1.86, 2.3.1.85
   H+ + NADPH + (2E)-Hexenoyl-[acp] => NADP + Hexanoyl-ACP  (cytosol)
   Genes: NZ_CP004387_1_1498145_1499656 or NZ_CP004387_1_2188191_2188967 or NZ_CP004387_1_2578796_2577306 or NZ_CP004387_1_4140380_4138749
   KEGG R04956; MetaNetX MNXR109247

13. hexanoyl-[acyl-carrier protein]:malonyl-[acyl-carrier-protein] C-acyltransferase (decarboxylating), EC 2.3.1.86
   H+ + Hexanoyl-ACP + Malonyl-acyl-carrierprotein- => CO2 + 3-oxooctanoyl-acp + ACP  (cytosol)
   Genes: NZ_CP004387_1_1498145_1499656 or NZ_CP004387_1_1880070_1881305 or NZ_CP004387_1_2578796_2577306 or NZ_CP004387_1_2795694_2796902 or NZ_CP004387_1_4140380_4138749
   KEGG R04957; MetaNetX MNXR109248

14. (3R)-3-Hydroxyoctanoyl-[acyl-carrier-protein]:NADP+ oxidoreductase, EC 2.3.1.86
   NADP + (R)-3-Hydroxyoctanoyl-[acyl-carrier protein] <=> H+ + NADPH + 3-oxooctanoyl-acp  (cytosol)
   Genes: NZ_CP004387_1_1498145_1499656 or NZ_CP004387_1_1878722_1879459 or NZ_CP004387_1_2578796_2577306 or NZ_CP004387_1_4140380_4138749
   KEGG R04536; MetaNetX MNXR94953

15. (3R)-3-Hydroxypalmitoyl-[acyl-carrier-protein] hydro-lyase, EC 2.3.1.86
   R-3-hydroxypalmitoyl-acyl-carrierprotein- <=> H2O + (2E)-Hexadecenoyl-[acp]  (cytosol)
   Genes: NZ_CP004387_1_1498145_1499656 or NZ_CP004387_1_2578796_2577306 or NZ_CP004387_1_2736362_2735931 or NZ_CP004387_1_2795094_2795603 or NZ_CP004387_1_4140380_4138749
   KEGG R04544; MetaNetX MNXR94881

16. trans hexadecenoyl-[acp] reductase (NADPH, B-specific), EC 1.3.1.39, 1.3.1.10
   H+ + NADPH + (2E)-Hexadecenoyl-[acp] <=> NADP + Palmitoyl-ACP  (cytosol)
   Genes: NZ_CP004387_1_2188191_2188967

17. 3-oxoacyl-[acyl-carrier-protein] synthase (n-C18:0), EC 2.3.1.179, 2.3.1.41
   H+ + Malonyl-acyl-carrierprotein- + Palmitoyl-ACP => CO2 + ACP + 3-Oxooctadecanoyl-[acyl-carrier protein]  (cytosol)
   Genes: NZ_CP004387_1_1880070_1881305 or NZ_CP004387_1_2795694_2796902

18. 3-oxoacyl-[acyl-carrier-protein] reductase (n-C18:0), EC 1.1.1.100
   H+ + NADPH + 3-Oxooctadecanoyl-[acyl-carrier protein] <=> NADP + R-3-Hydroxyoctadecanoyl-acyl-carrierprotein-  (cytosol)
   Genes: NZ_CP004387_1_1878722_1879459

19. 3-hydroxyacyl-[acyl-carrier-protein] dehydratase (n-C18:0), EC 4.2.1.59, 4.2.1.58, 4.2.1.60, 4.2.1.61
   R-3-Hydroxyoctadecanoyl-acyl-carrierprotein- => H2O + trans-octadec-2-enoyl-[acyl-carrier protein]  (cytosol)
   Genes: NZ_CP004387_1_2736362_2735931 or NZ_CP004387_1_2795094_2795603
   KEGG R07764; MetaNetX MNXR94883

20. (3R)-3-Hydroxybutanoyl-[acyl-carrier-protein] hydro-lyase, EC 2.3.1.86
   (R)-3-Hydroxyoctanoyl-[acyl-carrier protein] => H2O + (2E)-Octenoyl-[acp]  (cytosol)
   Genes: NZ_CP004387_1_1498145_1499656 or NZ_CP004387_1_2578796_2577306 or NZ_CP004387_1_2736362_2735931 or NZ_CP004387_1_2795094_2795603 or NZ_CP004387_1_4140380_4138749
   KEGG R04537; MetaNetX MNXR94888

21. Octanoyl-[acyl-carrier protein]:malonyl-CoA C-acyltransferase(decarboxylating, oxoacyl- and enoyl-reducing and thioester-hydrolysing), EC 2.3.1.86, 2.3.1.85
   H+ + NADPH + (2E)-Octenoyl-[acp] => NADP + Octanoyl-ACP  (cytosol)
   Genes: NZ_CP004387_1_1498145_1499656 or NZ_CP004387_1_2188191_2188967 or NZ_CP004387_1_2578796_2577306 or NZ_CP004387_1_4140380_4138749
   KEGG R04959; MetaNetX MNXR109250

22. Octanoyl-[acyl-carrier protein]:malonyl-[acyl-carrier-protein] C-acyltransferase (decarboxylating), EC 2.3.1.86
   H+ + Octanoyl-ACP + Malonyl-acyl-carrierprotein- => CO2 + 3-oxodecanoyl-acp + ACP  (cytosol)
   Genes: NZ_CP004387_1_1498145_1499656 or NZ_CP004387_1_1880070_1881305 or NZ_CP004387_1_2578796_2577306 or NZ_CP004387_1_2795694_2796902 or NZ_CP004387_1_4140380_4138749
   KEGG R04960; MetaNetX MNXR109251

23. (3R)-3-Hydroxydecanoyl-[acyl-carrier-protein]:NADP+ oxidoreductase, EC 2.3.1.86
   H+ + NADPH + 3-oxodecanoyl-acp => NADP + (R)-3-Hydroxydecanoyl-[acyl-carrier protein]  (cytosol)
   Genes: NZ_CP004387_1_1498145_1499656 or NZ_CP004387_1_1878722_1879459 or NZ_CP004387_1_2578796_2577306 or NZ_CP004387_1_4140380_4138749
   KEGG R04534; MetaNetX MNXR94941

24. (3R)-3-Hydroxybutanoyl-[acyl-carrier-protein] hydro-lyase, EC 2.3.1.86
   (R)-3-Hydroxydecanoyl-[acyl-carrier protein] <=> H2O + (2E)-Decenoyl-[acp]  (cytosol)
   Genes: NZ_CP004387_1_1498145_1499656 or NZ_CP004387_1_2578796_2577306 or NZ_CP004387_1_2736362_2735931 or NZ_CP004387_1_2795094_2795603 or NZ_CP004387_1_4140380_4138749
   KEGG R04535; MetaNetX MNXR94876

25. fatty-acyl-ACP hydrolase, EC 3.1.2.14
   H2O + Octanoyl-ACP => H+ + ACP + octanoate  (cytosol)
   KEGG R08157; MetaNetX MNXR111734

26. octanoyl-CoA ligase, EC 6.2.1.3
   ATP + CoA + octanoate => PPi + H+ + AMP + Octanoyl-CoA  (cytosol)
   MetaNetX MNXR99205

27. (3R)-3-Hydroxypalmitoyl-[acyl-carrier-protein] hydro-lyase, EC 2.3.1.86
   HMA <=> H2O + (2E)-Tetradecenoyl-[acp]  (cytosol)
   Genes: NZ_CP004387_1_1498145_1499656 or NZ_CP004387_1_2578796_2577306 or NZ_CP004387_1_2736362_2735931 or NZ_CP004387_1_2795094_2795603 or NZ_CP004387_1_4140380_4138749
   KEGG R04568; MetaNetX MNXR94879

28. (3R)-3-Hydroxypalmitoyl-[acyl-carrier-protein]:NADP+ oxidoreductase, EC 2.3.1.86
   NADP + R-3-hydroxypalmitoyl-acyl-carrierprotein- <=> H+ + NADPH + 3-oxohexadecanoyl-acp  (cytosol)
   Genes: NZ_CP004387_1_1498145_1499656 or NZ_CP004387_1_1878722_1879459 or NZ_CP004387_1_2578796_2577306 or NZ_CP004387_1_4140380_4138749
   KEGG R04543; MetaNetX MNXR94946

29. (3R)-3-Hydroxyhexanoyl-[acyl-carrier-protein]:NADP+ oxidoreductase, EC 2.3.1.86
   NADP + D-3-Hydroxyhexanoyl-[acp] <=> H+ + NADPH + 3-Oxohexanoyl-[acp]  (cytosol)
   Genes: NZ_CP004387_1_1498145_1499656 or NZ_CP004387_1_1878722_1879459 or NZ_CP004387_1_2578796_2577306 or NZ_CP004387_1_4140380_4138749
   KEGG R04953; MetaNetX MNXR94952

30. (3R)-3-Hydroxybutanoyl-[acyl-carrier protein]:NADP+ oxidoreductase, EC 2.3.1.86
   NADP + (R)-3-Hydroxybutanoyl-[acyl-carrier protein] <=> H+ + NADPH + Acetoacetyl-ACP  (cytosol)
   Genes: NZ_CP004387_1_1498145_1499656 or NZ_CP004387_1_1878722_1879459 or NZ_CP004387_1_2578796_2577306 or NZ_CP004387_1_4140380_4138749
   KEGG R04533; MetaNetX MNXR94951

31. (3R)-3-Hydroxydodecanoyl-[acyl-carrier-protein]:NADP+ oxidoreductase, EC 2.3.1.86
   NADP + D-3-Hydroxydodecanoyl-[acp] <=> H+ + NADPH + 3-oxododecanoyl-acp  (cytosol)
   Genes: NZ_CP004387_1_1498145_1499656 or NZ_CP004387_1_1878722_1879459 or NZ_CP004387_1_2578796_2577306 or NZ_CP004387_1_4140380_4138749
   KEGG R04964; MetaNetX MNXR94942

32. (3R)-3-Hydroxytetradecanoyl-[acyl-carrier-protein]:NADP+ oxidoreductase, EC 2.3.1.86
   NADP + HMA <=> H+ + NADPH + 3-oxotetradecanoyl-acp  (cytosol)
   Genes: NZ_CP004387_1_1498145_1499656 or NZ_CP004387_1_1878722_1879459 or NZ_CP004387_1_2578796_2577306 or NZ_CP004387_1_4140380_4138749
   KEGG R04566; MetaNetX MNXR94944

33. Tetradecanoyl-[acyl-carrier protein]:malonyl-[acyl-carrier-protein] C-acyltransferase (decarboxylating), EC 2.3.1.86
   H+ + Myristoyl-ACP + Malonyl-acyl-carrierprotein- => CO2 + 3-oxohexadecanoyl-acp + ACP  (cytosol)
   Genes: NZ_CP004387_1_1498145_1499656 or NZ_CP004387_1_1880070_1881305 or NZ_CP004387_1_2578796_2577306 or NZ_CP004387_1_2795694_2796902 or NZ_CP004387_1_4140380_4138749
   KEGG R04968; MetaNetX MNXR109257

34. butyryl-[acyl-carrier protein]:malonyl-[acyl-carrier-protein] C-acyltransferase (decarboxylating), EC 2.3.1.86
   H+ + Butyryl-ACP + Malonyl-acyl-carrierprotein- => CO2 + 3-Oxohexanoyl-[acp] + ACP  (cytosol)
   Genes: NZ_CP004387_1_1498145_1499656 or NZ_CP004387_1_1880070_1881305 or NZ_CP004387_1_2578796_2577306 or NZ_CP004387_1_2795694_2796902 or NZ_CP004387_1_4140380_4138749
   KEGG R04952; MetaNetX MNXR109245

35. Decanoyl-[acyl-carrier protein]:malonyl-[acyl-carrier-protein] C-acyltransferase (decarboxylating), EC 2.3.1.86
   H+ + Decanoyl-ACP + Malonyl-acyl-carrierprotein- => CO2 + 3-oxododecanoyl-acp + ACP  (cytosol)
   Genes: NZ_CP004387_1_1498145_1499656 or NZ_CP004387_1_1880070_1881305 or NZ_CP004387_1_2578796_2577306 or NZ_CP004387_1_2795694_2796902 or NZ_CP004387_1_4140380_4138749
   KEGG R04963; MetaNetX MNXR109254

36. Dodecanoyl-[acyl-carrier protein]: malonyl-CoA C-acyltransferase(decarboxylating, oxoacyl- and enoyl-reducing and thioester-hydrolysing), EC 2.3.1.86, 2.3.1.85
   H+ + NADPH + (2E)-Dodecenoyl-[acp] => NADP + Dodecanoyl-ACP  (cytosol)
   Genes: NZ_CP004387_1_1498145_1499656 or NZ_CP004387_1_2188191_2188967 or NZ_CP004387_1_2578796_2577306 or NZ_CP004387_1_4140380_4138749
   KEGG R04725; MetaNetX MNXR109081

37. dodecanoyl-[acyl-carrier-protein]:malonyl-[acyl-carrier-protein] C-acyltransferase (decarboxylating), EC 2.3.1.86
   H+ + Dodecanoyl-ACP + Malonyl-acyl-carrierprotein- => CO2 + 3-oxotetradecanoyl-acp + ACP  (cytosol)
   Genes: NZ_CP004387_1_1498145_1499656 or NZ_CP004387_1_1880070_1881305 or NZ_CP004387_1_2578796_2577306 or NZ_CP004387_1_2795694_2796902 or NZ_CP004387_1_4140380_4138749
   KEGG R04726; MetaNetX MNXR109082

38. Dodecanoyl-[acyl-carrier-protein] hydrolase, EC 3.1.2.21
   H2O + Dodecanoyl-ACP => H+ + ACP + ddca  (cytosol)
   Genes: NZ_CP004387_1_391663_389438 or NZ_CP004387_1_515830_513470
   KEGG R04014; MetaNetX MNXR108591

39. acyl-coenzyme A ligase, EC 6.2.1.3
   ATP + CoA + ddca => PPi + H+ + AMP + Lauroyl-CoA  (cytosol)
   MetaNetX MNXR120051

40. Acyl-[acyl-carrier protein]:NADP+ oxidoreductase (A-specific), EC 1.3.1.39, 1.3.1.10
   H+ + NADPH + trans-2,3-Dehydroacyl-[acyl-carrier protein] => NADP + Acyl-[acyl-carrier protein]  (cytosol)
   Genes: NZ_CP004387_1_2188191_2188967
   KEGG R01404; MetaNetX MNXR106971

41. (3R)-3-Hydroxypalmitoyl-[acyl-carrier protein] hydro-lyase, EC 4.2.1.59, 4.2.1.58, 4.2.1.60, 4.2.1.61
   R-3-hydroxypalmitoyl-acyl-carrierprotein- <=> H2O + 2-Hexadecenoyl-[acyl-carrier protein]  (cytosol)
   Genes: NZ_CP004387_1_2736362_2735931 or NZ_CP004387_1_2795094_2795603

42. 3-oxoacyl-[acyl-carrier-protein] synthase (n-C12:1), EC 2.3.1.179, 2.3.1.41
   H+ + Malonyl-acyl-carrierprotein- + cis-dec-3-enoyl-[acyl-carrier protein] => CO2 + ACP + 3-oxo-cis-dodec-5-enoyl-[acyl-carrier protein]  (cytosol)
   Genes: NZ_CP004387_1_1880070_1881305 or NZ_CP004387_1_2795694_2796902

43. 3-oxoacyl-[acyl-carrier-protein] reductase (n-C12:1), EC 1.1.1.100
   H+ + NADPH + 3-oxo-cis-dodec-5-enoyl-[acyl-carrier protein] <=> NADP + (R)-3-hydroxy-cis-dodec-5-enoyl-[acyl-carrier protein]  (cytosol)
   Genes: NZ_CP004387_1_1878722_1879459

44. 3-hydroxyacyl-[acyl-carrier-protein] dehydratase (n-C12:1), EC 4.2.1.59, 4.2.1.58, 4.2.1.60, 4.2.1.61
   (R)-3-hydroxy-cis-dodec-5-enoyl-[acyl-carrier protein] => H2O + trans-3-cis-5-dodecenoyl-[acyl-carrier protein]  (cytosol)
   Genes: NZ_CP004387_1_2736362_2735931 or NZ_CP004387_1_2795094_2795603

45. 3-oxoacyl-[acyl-carrier-protein] synthase (n-C14:1), EC 2.3.1.179, 2.3.1.41
   H+ + Malonyl-acyl-carrierprotein- + cis-dodec-5-enoyl-[acyl-carrier protein] => CO2 + ACP + 3-oxo-cis-myristol-7-eoyl-[acyl-carrier protein]  (cytosol)
   Genes: NZ_CP004387_1_1880070_1881305 or NZ_CP004387_1_2795694_2796902

46. 3-oxoacyl-[acyl-carrier-protein] reductase (n-C14:1), EC 1.1.1.100
   H+ + NADPH + 3-oxo-cis-myristol-7-eoyl-[acyl-carrier protein] <=> NADP + (R)-3-hydroxy-cis-myristol-7-eoyl-[acyl-carrier protein]  (cytosol)
   Genes: NZ_CP004387_1_1878722_1879459

47. 3-hydroxyacyl-[acyl-carrier-protein] dehydratase (n-C14:1), EC 4.2.1.59, 4.2.1.58, 4.2.1.60, 4.2.1.61
   (R)-3-hydroxy-cis-myristol-7-eoyl-[acyl-carrier protein] => H2O + trans-3-cis-7-myristoleoyl-[acyl-carrier protein]  (cytosol)
   Genes: NZ_CP004387_1_2736362_2735931 or NZ_CP004387_1_2795094_2795603

48. 3-oxoacyl-[acyl-carrier-protein] synthase (n-C16:1), EC 2.3.1.179, 2.3.1.41
   H+ + Malonyl-acyl-carrierprotein- + Tetradecenoyl-ACP => CO2 + ACP + 3-oxo-cis-palm-9-eoyl-[acyl-carrier protein]  (cytosol)
   Genes: NZ_CP004387_1_1880070_1881305 or NZ_CP004387_1_2795694_2796902

49. 3-oxoacyl-[acyl-carrier-protein] reductase (n-C16:1), EC 1.1.1.100
   H+ + NADPH + 3-oxo-cis-palm-9-eoyl-[acyl-carrier protein] <=> NADP + (R)-3-hydroxy-cis-palm-9-eoyl-[acyl-carrier protein]  (cytosol)
   Genes: NZ_CP004387_1_1878722_1879459

50. 3-hydroxyacyl-[acyl-carrier-protein] dehydratase (n-C16:1), EC 4.2.1.59, 4.2.1.58, 4.2.1.60, 4.2.1.61
   (R)-3-hydroxy-cis-palm-9-eoyl-[acyl-carrier protein] => H2O + trans-3-cis-9-palmitoleoyl-[acyl-carrier protein]  (cytosol)
   Genes: NZ_CP004387_1_2736362_2735931 or NZ_CP004387_1_2795094_2795603

51. 3-oxoacyl-[acyl-carrier-protein] synthase (n-C18:1), EC 2.3.1.179, 2.3.1.41
   H+ + Malonyl-acyl-carrierprotein- + Hexadecenoyl-ACP => CO2 + ACP + 3-oxo-cis-vacc-11-enoyl-[acyl-carrier protein]  (cytosol)
   Genes: NZ_CP004387_1_1880070_1881305 or NZ_CP004387_1_2795694_2796902

52. 3-oxoacyl-[acyl-carrier-protein] reductase (n-C18:1), EC 1.1.1.100
   H+ + NADPH + 3-oxo-cis-vacc-11-enoyl-[acyl-carrier protein] <=> NADP + (R)-3-hydroxy-cis-vacc-11-enoyl-[acyl-carrier protein]  (cytosol)
   Genes: NZ_CP004387_1_1878722_1879459

53. 3-hydroxyacyl-[acyl-carrier-protein] dehydratase (n-C18:1), EC 4.2.1.59, 4.2.1.58, 4.2.1.60, 4.2.1.61
   (R)-3-hydroxy-cis-vacc-11-enoyl-[acyl-carrier protein] => H2O + trans-3-cis-11-vacceoyl-[acyl-carrier protein]  (cytosol)
   Genes: NZ_CP004387_1_2736362_2735931 or NZ_CP004387_1_2795094_2795603

54. fatty-acyl-ACP hydrolase, EC 3.1.2.14
   H2O + Decanoyl-ACP => H+ + ACP + Decanoate  (cytosol)
   KEGG R08158; MetaNetX MNXR111735

55. fatty-acid--CoA ligase (decanoate), peroxisomal, EC 6.2.1.3
   ATP + CoA + Decanoate => PPi + H+ + AMP + Decanoyl-CoA  (cytosol)
   MetaNetX MNXR118203

56. fatty-acyl-ACP hydrolase, EC 3.1.2.14
   H2O + Myristoyl-ACP => H+ + ACP + Myristic acid  (cytosol)
   KEGG R08159; MetaNetX MNXR111736

57. acyl-coenzyme A ligase, EC 6.2.1.3
   ATP + CoA + Myristic acid => PPi + H+ + AMP + Myristoyl-CoA  (cytosol)

58. fatty-acid-CoA ligase (decanoate transport via vectoral Co-A coupling), EC 6.2.1.3
   ATP [cytosol] + CoA [cytosol] + H+ [extracellular space] + Decanoate [extracellular space] => PPi [cytosol] + 2 H+ [cytosol] + AMP [cytosol] + Decanoyl-CoA [cytosol]

59. fatty-acid-CoA ligase (dodecanoate transport via vectoral Co-A coupling), EC 6.2.1.3
   ATP [cytosol] + CoA [cytosol] + H+ [extracellular space] + ddca [extracellular space] => PPi [cytosol] + 2 H+ [cytosol] + AMP [cytosol] + Lauroyl-CoA [cytosol]

60. fatty-acid-CoA ligase (tetradecanoate transport via vectoral Co-A coupling), EC 6.2.1.3
   ATP [cytosol] + CoA [cytosol] + H+ [extracellular space] + Myristic acid [extracellular space] => PPi [cytosol] + 2 H+ [cytosol] + AMP [cytosol] + Myristoyl-CoA [cytosol]

61. fatty-acid-CoA ligase (tetradecenoate transport via vectoral Co-A coupling), EC 6.2.1.3
   ATP [cytosol] + CoA [cytosol] + H+ [extracellular space] + tetradecenoate [extracellular space] => PPi [cytosol] + H+ [cytosol] + AMP [cytosol] + Tetradecenoyl-CoA [cytosol]

62. fatty-acid-CoA ligase (hexadecanoate transport via vectoral Co-A coupling), EC 6.2.1.3
   ATP [cytosol] + CoA [cytosol] + H+ [extracellular space] + Palmitate [extracellular space] => PPi [cytosol] + 2 H+ [cytosol] + AMP [cytosol] + Palmitoyl-CoA [cytosol]

63. fatty-acid-CoA ligase (hexadecenoate transport via vectoral Co-A coupling), EC 6.2.1.3
   ATP [cytosol] + CoA [cytosol] + H+ [extracellular space] + hexadecenoate [extracellular space] => PPi [cytosol] + H+ [cytosol] + AMP [cytosol] + Hexadecenoyl-CoA [cytosol]

64. fatty-acid-CoA ligase (octadecanoate transport via vectoral Co-A coupling), EC 6.2.1.3
   ATP [cytosol] + CoA [cytosol] + H+ [extracellular space] + ocdca [extracellular space] => PPi [cytosol] + 2 H+ [cytosol] + AMP [cytosol] + strcoa [cytosol]

65. fatty-acid-CoA ligase (octadecenoate transport via vectoral Co-A coupling), EC 6.2.1.3
   ATP [cytosol] + CoA [cytosol] + H+ [extracellular space] + octadecenoate [extracellular space] => PPi [cytosol] + H+ [cytosol] + AMP [cytosol] + Octadecenoyl-CoA [cytosol]

66. fatty-acid-CoA ligase (hexanoate transport via vectoral Co-A coupling), EC 6.2.1.3
   ATP [cytosol] + CoA [cytosol] + H+ [extracellular space] + Hexanoate [extracellular space] => PPi [cytosol] + 2 H+ [cytosol] + AMP [cytosol] + Hexanoyl-CoA [cytosol]

67. fatty-acid-CoA ligase (octanoate transport via vectoral Co-A coupling), EC 6.2.1.3
   ATP [cytosol] + CoA [cytosol] + H+ [extracellular space] + octanoate [extracellular space] => PPi [cytosol] + 2 H+ [cytosol] + AMP [cytosol] + Octanoyl-CoA [cytosol]

68. fatty-acid--CoA ligase (octadecynoate), EC 6.2.1.3
   ATP + CoA + octadecynoate => PPi + AMP + Octadecynoyl-CoA  (cytosol)

69. fatty-acyl-ACP hydrolase, EC 3.1.2.14
   H2O + Octadecanoyl-ACP => H+ + ACP + ocdca  (cytosol)

70. acyl-coenzyme A ligase, EC 6.2.1.3
   ATP + CoA + ocdca => PPi + H+ + AMP + strcoa  (cytosol)
   MetaNetX MNXR99164

71. fatty-acid--CoA ligase (Iso-C16:1), EC 6.2.1.3
   ATP + CoA + Fatty acid (Iso-C16:1) <=> PPi + H+ + AMP + Iso-C16:1 CoA  (cytosol)

72. fatty-acid--CoA ligase (anteiso-C17:1), EC 6.2.1.3
   ATP + CoA + Fatty acid (Anteiso-C17:1) <=> PPi + H+ + AMP + Anteiso-C17:1 CoA  (cytosol)

73. fatty-acid--CoA ligase (Iso-C17:1), EC 6.2.1.3
   ATP + CoA + Fatty acid (Iso-C17:1) <=> PPi + H+ + AMP + Iso-C17:1 CoA  (cytosol)

74. fatty-acid--CoA ligase (Iso-C14:0), EC 6.2.1.3
   ATP + CoA + fa1 => PPi + AMP + Iso-C14:0 CoA  (cytosol)

75. fatty-acid--CoA ligase (anteiso-C15:0), EC 6.2.1.3
   ATP + CoA + fa4 => PPi + AMP + Anteiso-C15:0 CoA  (cytosol)

76. fatty-acid--CoA ligase (Iso-C15:0), EC 6.2.1.3
   ATP + CoA + fa3 => PPi + AMP + Iso-C15:0 CoA  (cytosol)

77. fatty-acid--CoA ligase (Iso-C16:0), EC 6.2.1.3
   ATP + CoA + fa6 => PPi + AMP + Iso-C16:0 CoA  (cytosol)

78. fatty-acid--CoA ligase (Iso-C17:0), EC 6.2.1.3
   ATP + CoA + fa11 => PPi + AMP + Iso-C17:0 CoA  (cytosol)

79. acyl coa transferase (c18:1(c9)), EC 6.2.1.3
   ATP + CoA + Oleate => PPi + H+ + AMP + cis-octadec-9-enoyl-coa  (cytosol)
   MetaNetX MNXR122919

80. b-ketoacyl synthetase (Iso-C14:0), EC 2.3.1.179, 2.3.1.41
   12 H+ + 8 NADPH + 4 Malonyl-acyl-carrierprotein- + Iso-C6:0 ACP => 4 H2O + 4 CO2 + 8 NADP + 4 ACP + Iso-C14:0 ACP  (cytosol)
   Genes: NZ_CP004387_1_1880070_1881305 or NZ_CP004387_1_2795694_2796902

81. b-ketoacyl synthetase (Iso-C15:0), EC 2.3.1.179, 2.3.1.41
   12 H+ + 8 NADPH + 4 Malonyl-acyl-carrierprotein- + Iso-C7:0 ACP => 4 H2O + 4 CO2 + 8 NADP + 4 ACP + iso-C15:0 ACP  (cytosol)
   Genes: NZ_CP004387_1_1880070_1881305 or NZ_CP004387_1_2795694_2796902

82. b-ketoacyl synthetase (C15:0), EC 2.3.1.179, 2.3.1.41
   15 H+ + 10 NADPH + 5 Malonyl-acyl-carrierprotein- + Fatty Acid (n-C5:0 ACP) => 5 H2O + 5 CO2 + 10 NADP + 5 ACP + pentadecanoyl-ACP (n-C15:0ACP)  (cytosol)
   Genes: NZ_CP004387_1_1880070_1881305 or NZ_CP004387_1_2795694_2796902

83. b-ketoacyl synthetase (Iso-C16:0), EC 2.3.1.179, 2.3.1.41
   15 H+ + 10 NADPH + 5 Malonyl-acyl-carrierprotein- + Iso-C6:0 ACP => 5 H2O + 5 CO2 + 10 NADP + 5 ACP + Iso-C16:0 ACP  (cytosol)
   Genes: NZ_CP004387_1_1880070_1881305 or NZ_CP004387_1_2795694_2796902

84. b-ketoacyl synthetase (C17:0), EC 2.3.1.179, 2.3.1.41
   18 H+ + 12 NADPH + 6 Malonyl-acyl-carrierprotein- + Fatty Acid (n-C5:0 ACP) => 6 H2O + 6 CO2 + 12 NADP + 6 ACP + heptadecanoyl-ACP (n-C17:0ACP)  (cytosol)
   Genes: NZ_CP004387_1_1880070_1881305 or NZ_CP004387_1_2795694_2796902

85. MALONYL-ACPDECARBOX-RXN, EC 2.3.1.179, 2.3.1.41
   H+ + Malonyl-acyl-carrierprotein- => CO2 + Acetyl-ACP  (cytosol)
   Genes: NZ_CP004387_1_1880070_1881305 or NZ_CP004387_1_2795694_2796902

86. Acyl-[acyl-carrier-protein]:malonyl-[acyl-carrier-protein] C-acyltransferase (decarboxylating), EC 2.3.1.86
   H+ + Malonyl-acyl-carrierprotein- + Acetyl-ACP => CO2 + Acetoacetyl-ACP + ACP  (cytosol)
   Genes: NZ_CP004387_1_1498145_1499656 or NZ_CP004387_1_1880070_1881305 or NZ_CP004387_1_2578796_2577306 or NZ_CP004387_1_2795694_2796902 or NZ_CP004387_1_4140380_4138749
   KEGG R04355; MetaNetX MNXR100912

87. RXN-9548, EC 3.1.2.14
   H2O + Stearoyl-[acyl-carrier protein] => H+ + ACP + ocdca  (cytosol)

Genes: NZ_CP004387_1_2736362_2735931, NZ_CP004387_1_2795094_2795603, NZ_CP004387_1_1498145_1499656, NZ_CP004387_1_2578796_2577306, NZ_CP004387_1_4140380_4138749, NZ_CP004387_1_1878722_1879459, NZ_CP004387_1_1880070_1881305, NZ_CP004387_1_2795694_2796902, NZ_CP004387_1_2188191_2188967, NZ_CP004387_1_391663_389438, NZ_CP004387_1_515830_513470

Subsystem: PWY-8279